One subsystem of Ruminococcus lactaris ATCC 29176 (cgj-tang/MAMBO_MCMC_run), a genome-scale metabolic model of [Ruminococcus] lactaris ATCC 29176: 3 reactions and 3 genes.
The model file names no subsystems; reactions are grouped by the subsystem or pathway that their identifiers have in BiGG, VMH, KEGG or MetaCyc, so a group may be only a fragment of its pathway.

- AMP + triphosphate(5-) <=> ADP + Diphosphate in the cytosol. adenylate kinase (Inorganic triphosphate) (EC 2.7.4.3), encoded by 0000000.0.peg.2464.
- 5-amino-1-(5-phospho-D-ribosyl)imidazole + ATP + Bicarbonate => 5-amino-1-(5-phospho-D-ribosyl)imidazole-4-carboxylate + ADP + H+ + phosphate in the cytosol. Phosphoribosylaminoimidazole carboxylase (EC 4.1.1.21), encoded by 471875.6.peg.875.
- ATP + Ammonium + UTP => ADP + CTP + 2 H+ + phosphate in the cytosol. CTP synthase (NH3) (EC 6.3.4.2), encoded by 0000000.0.peg.1858.

Genes: 0000000.0.peg.2464, 471875.6.peg.875, 0000000.0.peg.1858

Subsystem: Nucleotide Metabolism